Cardiolipin Biosynthesis CL(i-15:0/i-15:0/i-17:0/i-22:0) (PW600023)

Organism: Bos taurus
Category: Metabolic
Propagated by homology from PW451957

Description
Cardiolipin (CL) is an important component of the inner mitochondrial membrane where it constitutes about 20% of the total lipid composition. It is essential for the optimal function of numerous enzymes that are involved in mitochondrial energy metabolism (Wikipedia). Cardiolipin biosynthesis occurs mainly in the mitochondria, but there also exists an alternative synthesis route for CDP-diacylglycerol that takes place in the endoplasmic reticulum. This second route may supplement this pathway. All membrane-localized enzymes are coloured dark green in the image. First, dihydroxyacetone phosphate (or glycerone phosphate) from glycolysis is used by the cytosolic enzyme glycerol-3-phosphate dehydrogenase [NAD(+)] to synthesize sn-glycerol 3-phosphate. Second, the mitochondrial outer membrane enzyme glycerol-3-phosphate acyltransferase esterifies an acyl-group to the sn-1 position of sn-glycerol 3-phosphate to form 1-acyl-sn-glycerol 3-phosphate (lysophosphatidic acid or LPA). Third, the enzyme 1-acyl-sn-glycerol-3-phosphate acyltransferase converts LPA into phosphatidic acid (PA or 1,2-diacyl-sn-glycerol 3-phosphate) by esterifying an acyl-group to the sn-2 position of the glycerol backbone. PA is then transferred to the inner mitochondrial membrane to continue cardiolipin synthesis. Fourth, magnesium-dependent phosphatidate cytidylyltransferase catalyzes the conversion of PA into CDP-diacylglycerol. Fifth, CDP-diacylglycerol--glycerol-3-phosphate 3-phosphatidyltransferase synthesizes phosphatidylglycerophosphate (PGP). Sixth, phosphatidylglycerophosphatase and protein-tyrosine phosphatase dephosphorylates PGP to form phosphatidylglycerol (PG). Last, cardiolipin synthase catalyzes the synthesis of cardiolipin by transferring a phosphatidyl group from a second CDP-diacylglycerol to PG. It requires a divalent metal cation cofactor.

Reactions among these elements
1. Dihydroxyacetone phosphate + NADH => Glycerol 3-phosphate + NAD; catalyst: Glycerol-3-phosphate dehydrogenase [NAD(+)], cytoplasmic (GPD1)
2. Isopentadecanoyl-CoA + Glycerol 3-phosphate => Coenzyme A + LysoPA(i-15:0/0:0); catalyst: Glycerol-3-phosphate acyltransferase

Proteins
Glycerol-3-phosphate dehydrogenase [NAD(+)], cytoplasmic (GPD1, Q5EA88); Glycerol-3-phosphate dehydrogenase [NAD(+)], cytoplasmic (GPD1, Q2HJE6); Phosphatidate cytidylyltransferase 2 (CDS2, A0JNC1); CDP-diacylglycerol--glycerol-3-phosphate 3-phosphatidyltransferase, mitochondrial (PGS1, Q2KJ28); Glycerol-3-phosphate acyltransferase; 1-Acyl-sn-glycerol-3-phosphate acyltransferase epsilon; Phosphatidylglycerophosphatase and protein-tyrosine phosphatase 1; Cardiolipin synthase

Genes in the diagram
GPAM, AGPAT4, PTPMT1, CRLS1

Metabolites
CDP-DG(i-15:0/i-15:0); CDP-DG(i-17:0/i-22:0); Coenzyme A; Cytidine monophosphate; Cytidine triphosphate; Dihydroxyacetone phosphate; Glycerol 3-phosphate; Hydrogen Ion; Isopentadecanoyl-CoA; LysoPA(i-15:0/0:0); NAD; NADH; PA(i-15:0/i-15:0); PG(16:0/16:0); Phosphate; Pyrophosphate; Water